iCN718 strain model 470.2668: Valine, leucine and isoleucine biosynthesis
Organism: Acinetobacter baumannii strain 470.2668
14 reactions and 15 genes.

1. Leucine transaminase, EC 2.6.1.42, 2.6.1.6, 2.6.1.67
   2-Oxoglutarate + L-Leucine <-> 4-Methyl-2-oxopentanoate + L-Glutamate  (cytosol)
   Genes: ABAYE0577

2. Isoleucine transaminase, EC 2.6.1.42
   2-Oxoglutarate + L-Isoleucine <-> (S)-3-Methyl-2-oxopentanoate + L-Glutamate  (cytosol)
   Genes: ABAYE0577

3. Ketol-acid reductoisomerase (2,3-dihydroxy-3-methylbutanoate), EC 1.1.1.383, 1.1.1.86
   (S)-2-Acetolactate + H+ + Nicotinamide adenine dinucleotide phosphate - reduced -> (R)-2,3-Dihydroxy-3-methylbutanoate + Nicotinamide adenine dinucleotide phosphate  (cytosol)
   Genes: ABAYE3238

4. Dihydroxy-acid dehydratase (2,3-dihydroxy-3-methylbutanoate), EC 4.2.1.9
   (R)-2,3-Dihydroxy-3-methylbutanoate -> 3-Methyl-2-oxobutanoate + H2O  (cytosol)
   Genes: ABAYE0023 or ABAYE1724 or ABAYE1781

5. 2-isopropylmalate synthase, EC 2.3.3.13
   3-Methyl-2-oxobutanoate + Acetyl-CoA + H2O <-> 3-Carboxy-3-hydroxy-4-methylpentanoate + Coenzyme A + H+  (cytosol)
   Genes: ABAYE3292

6. IP3DH
   3-Carboxy-3-hydroxy-4-methylpentanoate <-> 3-Carboxy-2-hydroxy-4-methylpentanoate + H2O  (cytosol)
   Genes: ABAYE3359 and ABAYE3360

7. 3-isopropylmalate dehydrogenase, EC 1.1.1.85
   3-Carboxy-2-hydroxy-4-methylpentanoate + Nicotinamide adenine dinucleotide -> 3-Carboxy-4-methyl-2-oxopentanoate + H+ + Nicotinamide adenine dinucleotide - reduced  (cytosol)
   Genes: ABAYE3357

8. 2-Oxo-4-methyl-3-carboxypentanoate decarboxylation, EC 1.1.1.85
   3-Carboxy-4-methyl-2-oxopentanoate + H+ -> 4-Methyl-2-oxopentanoate + CO2  (cytosol)

9. 2-aceto-2-hydroxybutanoate synthase, EC 2.2.1.6
   2-Oxobutanoate + H+ + Pyruvate -> (S)-2-Aceto-2-hydroxybutanoate + CO2  (cytosol)
   Genes: ABAYE2836 or (ABAYE3239 and ABAYE3240)

10. Ketol-acid reductoisomerase (2-Acetolactate), EC 1.1.1.86
   (S)-2-Aceto-2-hydroxybutanoate + H+ + Nicotinamide adenine dinucleotide phosphate - reduced -> (R)-2,3-Dihydroxy-3-methylpentanoate + Nicotinamide adenine dinucleotide phosphate  (cytosol)
   Genes: ABAYE3238

11. Dihydroxy-acid dehydratase (2,3-dihydroxy-3-methylpentanoate), EC 4.2.1.9
   (R)-2,3-Dihydroxy-3-methylpentanoate -> (S)-3-Methyl-2-oxopentanoate + H2O  (cytosol)
   Genes: ABAYE0023 or ABAYE1724 or ABAYE1781

12. Leucyl-tRNA synthetase, EC 6.1.1.4
   ATP C10H12N5O13P3 + L-Leucine + TRNA(Leu) -> AMP C10H12N5O7P + L-Leucyl-tRNA(Leu) + Diphosphate  (cytosol)
   Genes: ABAYE3244

13. Valyl-tRNA synthetase, EC 6.1.1.9
   ATP C10H12N5O13P3 + TRNA(Val) + L-Valine -> AMP C10H12N5O7P + Diphosphate + L-Valyl-tRNA(Val)  (cytosol)
   Genes: ABAYE0740

14. Isoleucyl-tRNA synthetase, EC 6.1.1.5
   ATP C10H12N5O13P3 + L-Isoleucine + TRNA(Ile) -> AMP C10H12N5O7P + L-Isoleucyl-tRNA(Ile) + Diphosphate  (cytosol)
   Genes: ABAYE3852